One subsystem of 35814.53 (emmamglass/ProbioticsAndWomensHealth), a genome-scale metabolic model of Bordetella holmesii: 22 reactions and 64 genes.
The model file names no subsystems; reactions are grouped by the subsystem or pathway that their identifiers have in BiGG, VMH, KEGG or MetaCyc, so a group may be only a fragment of its pathway.
Gene identifiers with a prefix, such as bho:D560_1526, appear to be sequence matches in KEGG and can belong to other species.

1. trans-Cinnamate,NADH:oxygen oxidoreductase (2,3-hydroxylating), EC 1.14.12.19
   (E)-Cinnamate + NADH + O2 + H+ -> cis-3-(3-Carboxyethenyl)-3,5-cyclohexadiene-1,2-diol + NAD  (cytosol)
   Genes: bho:D560_1526 or bho:D560_1678

2. 3-phenylpropanoate,NADH:oxygen oxidoreductase (2,3-hydroxylating), EC 1.14.12.19
   Phenylpropanoate + NADH + O2 + H+ -> cis-3-(3-carboxyethyl)-3,5-cyclohexadiene-1,2-diol + NAD  (cytosol)
   Genes: bho:D560_1526 or bho:D560_1678

3. 3-oxo-5,6-dehydrosuberyl-CoA thiolase, EC 2.3.1.16
   (5Z)-7-carboxy-3-oxohept-5-enoyl-CoA + CoA <-> 5-Carboxy-2-pentenoyl-CoA + Acetyl-CoA  (cytosol)
   Genes: sya:A6768_05730 or bho:D560_2530 or dsu:Dsui_0502

4. Succinyl-CoA:acetyl-CoA C-acyltransferase, EC 2.3.1.-, 2.3.1.16, 2.3.1.174
   Acetyl-CoA + Succinyl-CoA <-> 3-Oxoadipyl-CoA + CoA  (cytosol)
   Genes: bho:D560_2807 or bho:D560_2722

5. 3-Hydroxyadipyl-Coa Dehydrogenase, EC 1.1.1.157, 1.1.1.35
   (3S)-3-Hydroxyadipyl-CoA + NAD <-> 3-Oxoadipyl-CoA + NADH + H+  (cytosol)
   Genes: bho:D560_2802 or bho:D560_1080 or bho:D560_1781 or bho:D560_2810

6. 2,3-Dehydroadipyl-Coa Hydratase, EC 4.2.1.17
   (3S)-3-Hydroxyadipyl-CoA <-> H2O + 5-Carboxy-2-pentenoyl-CoA  (cytosol)
   Genes: bhm:D558_1732 or dex:HWD60_13890 or bho:D560_2810 or nao:Y958_07130 or bho:D560_1022 or bho:D560_1775 or bho:D560_0554 or btrm:SAMEA390648704173 or bho:D560_0575

7. 2-(1,2-Epoxy-1,2-Dihydrophenyl)Acetyl-Coa Isomerase, EC 5.3.3.18
   2-Oxepin-2(3H)-ylideneacetyl-CoA -> 2-(1,2-Epoxy-1,2-dihydrophenyl)acetyl-CoA  (cytosol)
   Genes: sya:A6768_05730 or bho:D560_2530 or dsu:Dsui_0502

8. 2-oxopent-4-enoate hydratase, EC 4.2.1.80
   Oxopent-4-enoate + H2O <-> 4-Hydroxy-2-oxovalerate  (cytosol)
   Genes: bav:BAV1871

9. 3-(3-Hydroxyphenyl)Propanoate,Nadh:Oxygen Oxidoreductase (2-Hydroxylating), EC 1.14.13.127
   Dihydro-3-coumaric acid + NADH + O2 + H+ -> 2,3-Dihydroxyphenylpropanoate + H2O + NAD  (cytosol)
   Genes: bhz:ACR54_00736 or bhm:D558_1682 or bpdz:BBN53_18085 or cgd:CR3_4109

10. (2E)-3-(3-Hydroxyphenyl)Prop-2-Enoate,Nadh:Oxygen Oxidoreductase (2-Hydroxylating), EC 1.14.13.127
   3-Coumaric acid + NADH + O2 + H+ -> 2,3-dihydroxicinnamic acid + H2O + NAD  (cytosol)
   Genes: bhz:ACR54_00736 or bhm:D558_1682 or bpdz:BBN53_18085 or cgd:CR3_4109

11. N-Benzoylglycine amidohydrolase, EC 3.5.1.32
   Hippurate + H2O <-> Glycine + Benzoate  (cytosol)
   Genes: rta:Rta_34460 or del:DelCs14_5584 or psed:DM292_05135 or bstg:WT74_08510 or srr:SerAS9_3343

12. Aminephen-Rxn.P, EC 1.4.3.21, 1.4.3.4, 1.4.3.6
   Phenethylamine + H2O + O2 -> alpha-Tolualdehyde + NH3 + H2O2  (cytosol)
   Genes: pll:I858_001785 or aprs:BI364_15560

13. Phenylacetate-Coa Ligase, EC 6.2.1.30
   PACT + ATP + CoA -> Phenylacetyl-CoA + PPi + AMP + 2 H+  (cytosol)
   Genes: jsv:CNX70_15755 or bho:D560_1221 or bho:D560_2534 or dba:Dbac_1405 or dalk:DSCA_28400 or dwd:DSCW_47150 or dov:DSCO28_35770 or bho:D560_2533

14. phenylacetyl-CoA:quinone oxidoreductase, EC 1.17.5.1
   2 Chinone + H2O + Phenylacetyl-CoA <-> Phenylglyoxylyl-CoA + 2 Quinol  (cytosol)
   Genes: aza:AZKH_2905

15. phenylglyoxylyl-CoA hydrolase, EC 3.1.2.25
   H2O + Phenylglyoxylyl-CoA -> Benzoylformate + CoA + H+  (cytosol)
   Genes: aza:AZKH_2905

16. Phenylacetyl-Coa:Oxygen Oxidoreductase (1,2-Epoxidizing), EC 1.14.13.149
   NADPH + O2 + H+ + Phenylacetyl-CoA -> H2O + NADP + 2-(1,2-Epoxy-1,2-dihydrophenyl)acetyl-CoA  (cytosol)
   Genes: bho:D560_2527 or bho:D560_2528 or bho:D560_2525 or bho:D560_2526 or bho:D560_2524 or ali:AZOLI_p40264

17. R09840, EC 3.1.2.-
   H2O + Phenylacetyl-CoA -> 2-phenylacetate + CoA + H+  (cytosol)
   Genes: dsx:GD604_06495 or bho:D560_2531 or naj:B1756_09055

18. D-Phenylalanine:2-oxoglutarate aminotransferase, EC 2.6.1.21
   D-Phenylalanine + 2-Oxoglutarate <-> Phenylpyruvate + D-Glutamate  (cytosol)
   Genes: bhm:D558_1275

19. Phenylalanine Transaminase, EC 2.6.1.1, 2.6.1.5, 2.6.1.57
   L-Glutamate + Phenylpyruvate <-> 2-Oxoglutarate + L-Phenylalanine  (cytosol)
   Genes: halm:FCF25_00715 or bho:D560_0690 or bho:D560_2483 or bho:D560_1574 or bho:D560_3946

20. L-Phenylalanine:Oxygen Oxidoreductase (Decarboxylating), EC 1.11.1.21, 1.11.1.7, 1.13.12.9
   O2 + L-Phenylalanine -> H2O + CO2 + 2-Phenylacetamide  (cytosol)
   Genes: bho:D560_1366

21. 2-phenylacetamide amidohydrolase, EC 3.5.1.4
   2-Phenylacetamide + H2O + H+ <-> NH3 + PACT  (cytosol)
   Genes: mvq:MYVA_1393 or vei:Veis_0353 or bho:D560_1654 or btrm:SAMEA390648701189 or cug:C1N91_08475 or bho:D560_0167 or lagg:B0E33_10030

22. Phenylpyruvate Dioxygenase, EC 1.13.11.27
   O2 + Phenylpyruvate -> 2-Hydroxyphenylacetate + CO2  (cytosol)
   Genes: bho:D560_2146

Subsystem: Phenylalanine metabolism